Chondroitin sulfate degradation in Bacteroides caccae ATCC 43185
Subsystem of AGORA2 Bacteroides caccae ATCC 43185, a genome-scale metabolic model of Bacteroides caccae ATCC 43185, version 2.01. It holds 7 reactions.

reaction | equation | compartment | EC | gene rule | PMID
Chondroitin sulfate lyase ABC, CS_A, periplasmatic | chondroitin sulfate A (GalNAc4S-GlcA) proteoglycan + 2 H2O -> 2 Dimer GalNAc4S-GlcA + Not degradable product CSABCPASE_A/B, Gal4S-Gal-Xyl-L-Ser-protein | periplasm | - | - | -
chondro-4-sulfatase, periplasmatic | Dimer GalNAc4S-GlcA + H2O -> Dimer GalNAc-GlcA + H+ + sulfate | periplasm | - | - | -
beta-glucuronidase/ chondroitinase, periplasmatic | Dimer GalNAc-GlcA + H2O -> N-acetyl-D-galactosamine + D-glucuronate | periplasm | - | - | -
Chondroitin sulfate lyase ABC, CS_B, periplasmatic | chondroitin sulfate B / dermatan sulfate (IdoA2S-GalNAc4S) proteoglycan + 2 H2O -> Dimer GalNAc4S-GlcA + Not degradable product CSABCPASE_A/B, Gal4S-Gal-Xyl-L-Ser-protein + Dimer GalNAc4S-IdoA2S | periplasm | - | - | -
chondro-4-sulfatase, periplasmatic | Dimer GalNAc4S-IdoA2S + H2O -> Dimer GalNAc-IdoA2S + H+ + sulfate | periplasm | - | - | -
Chondroitin sulfate lyase ABC, CS_C, periplasmatic | chondroitin sulfate C (GalNAc6S-GlcA) proteoglycan + 2 H2O -> 2 Dimer GalNAc6S-GlcA + Not degradable product CSABCPASE_C, Gal6S-Gal-Xyl-L-Ser-protein | periplasm | - | - | -
chondro-6-sulfatase, periplasmatic | Dimer GalNAc6S-GlcA + H2O -> Dimer GalNAc-GlcA + H+ + sulfate | periplasm | - | - | -